One subsystem of B_bin.33 (SizheQiu/OralMicroIX), a genome-scale metabolic model of an organism or community that the file does not name: 10 reactions and 9 genes.
The model file names no subsystems; reactions are grouped by the subsystem or pathway that their identifiers have in BiGG, VMH, KEGG or MetaCyc, so a group may be only a fragment of its pathway.

reaction | equation | compartment | EC | gene rule | PMID
Enolase | D-Glycerate 2-phosphate <-> H2O + Phosphoenolpyruvate | cytosol | 4.2.1.11 | k141_1020633_length_37543_cov_41_3286_12 | -
Fructose-bisphosphate aldolase | D-Fructose 1,6-bisphosphate <-> Dihydroxyacetone phosphate + Glyceraldehyde 3-phosphate | cytosol | 4.1.2.13 | - | -
Triose-phosphate isomerase | Dihydroxyacetone phosphate <-> Glyceraldehyde 3-phosphate | cytosol | 5.3.1.1 | k141_1180879_length_27988_cov_44_5709_17 or k141_1180879_length_27988_cov_44_5709_21 | -
Glyceraldehyde-3-phosphate dehydrogenase | Glyceraldehyde 3-phosphate + NAD+ + Phosphate <-> 3-Phospho-D-glyceroyl phosphate + H+ + NADH | cytosol | 1.2.1.12, 1.2.1.59 | k141_1180879_length_27988_cov_44_5709_16 | -
Glyceraldehyde-3-phosphate dehydrogenase (NAD(P)+) (phosphorylating) | 3-Phospho-D-glyceroyl phosphate + H+ + NADPH -> Glyceraldehyde 3-phosphate + NADP+ + Phosphate | cytosol | 1.2.1.13, 1.2.1.59 | k141_1180879_length_27988_cov_44_5709_16 | -
Phosphoglycerate kinase | 3-Phospho-D-glycerate + ATP <-> 3-Phospho-D-glyceroyl phosphate + ADP | cytosol | 2.7.2.3 | k141_1180879_length_27988_cov_44_5709_17 | -
Fructose-bisphosphatase | D-Fructose 1,6-bisphosphate + H2O -> D-Fructose 6-phosphate + Phosphate | cytosol | 3.1.3.11 | k141_1445211_length_22267_cov_51_9147_9 | -
L-lactate dehydrogenase | L-Lactate + NAD+ <-> H+ + NADH + Pyruvate | cytosol | 1.1.1.27 | k141_1472464_length_45716_cov_41_6822_36 | -
Pyruvate-ferredoxin oxidoreductase | CoA + 2 Oxidized ferredoxin + Pyruvate -> Acetyl-CoA + CO2 + 2 Reduced ferredoxin + H+ | cytosol | 1.2.7.1, 1.2.7.11 | k141_3101004_length_5629_cov_47_0000_2 | -
Phosphoglycerate mutase | D-Glycerate 2-phosphate <-> 3-Phospho-D-glycerate | cytosol | 5.4.2.1, 5.4.2.11, 5.4.2.12 | k141_1445211_length_22267_cov_51_9147_9 or k141_2195212_length_44845_cov_46_0647_17 or k141_487296_length_10333_cov_45_0128_4 | -

Genes: k141_1020633_length_37543_cov_41_3286_12, k141_1445211_length_22267_cov_51_9147_9, k141_1180879_length_27988_cov_44_5709_16, k141_1472464_length_45716_cov_41_6822_36, k141_1180879_length_27988_cov_44_5709_17, k141_2195212_length_44845_cov_46_0647_17, k141_487296_length_10333_cov_45_0128_4, k141_3101004_length_5629_cov_47_0000_2, k141_1180879_length_27988_cov_44_5709_21

Subsystem: Glycolysis / Gluconeogenesis